Tyrosine, Tryptophan, and Phenylalanine Metabolism in an organism or community that the file does not name
Subsystem of SRR9275541.asm1 (Gibbons-Lab/2021_microbiome_course_data), a genome-scale metabolic model of an organism or community that the file does not name. It holds 21 reactions and 26 genes.
The model file names no subsystems; reactions are grouped by the subsystem or pathway that their identifiers have in BiGG, VMH, KEGG or MetaCyc, so a group may be only a fragment of its pathway.

- H2O + Indole 3 acetaldehyde + NADP+ -> 2 H+ + Indole 3 acetate + NADPH in the cytosol. Aldehyde dehydrogenase  indole 3 acetaldehyde  NADP (EC 1.2.1.5), encoded by k141_164_31. MetaNetX MNXR95746.
- D-Erythrose 4-phosphate + H2O + Phosphoenolpyruvate -> 2-Dehydro-3-deoxy-D-arabino-heptonate 7-phosphate + Phosphate in the cytosol. 3-deoxy-D-arabino-heptulosonate 7-phosphate synthetase (EC 2.5.1.54), encoded by k141_163_48. Rhea 14717, 14718; KEGG R01826; MetaNetX MNXR97218.
- 2-Dehydro-3-deoxy-D-arabino-heptonate 7-phosphate -> 3-Dehydroquinate + Phosphate in the cytosol. 3-dehydroquinate synthase (EC 4.2.3.4), encoded by k141_79_214 or k141_79_221. Rhea 21968, 21969; KEGG R03083; MetaNetX MNXR97447.
- 3-Dehydroquinate -> 3-Dehydroshikimate + H2O in the cytosol. 3-dehydroquinate dehydratase, irreversible (EC 4.2.1.10), encoded by k141_114_45 or k141_159_268 or k141_79_214. Rhea 21096, 21097; KEGG R03084; MetaNetX MNXR97449.
- 3-Dehydroshikimate + H+ + NADPH <-> NADP+ + Shikimate in the cytosol. Shikimate dehydrogenase (EC 1.1.1.25, 1.1.1.282), encoded by k141_153_78 or k141_79_214. Rhea 17737, 17738; KEGG R02413; MetaNetX MNXR104378.
- ATP + Shikimate -> ADP + H+ + Shikimate 5-phosphate in the cytosol. Shikimate kinase (EC 2.7.1.71), encoded by k141_68_65 or k141_79_214 or k141_79_221. Rhea 13121, 13122; KEGG R02412; MetaNetX MNXR104379.
- Phosphoenolpyruvate + Shikimate 5-phosphate <-> 5-O-(1-Carboxyvinyl)-3-phosphoshikimate + Phosphate in the cytosol. 3-phosphoshikimate 1-carboxyvinyltransferase (EC 2.5.1.19), encoded by k141_79_214. Rhea 21256, 21257; KEGG R03460; MetaNetX MNXR103226.
- 5-O-(1-Carboxyvinyl)-3-phosphoshikimate -> Chorismate + Phosphate in the cytosol. Chorismate synthase (EC 4.2.3.5), encoded by k141_153_74. Rhea 21020, 21021; KEGG R01714; MetaNetX MNXR96709.
- Chorismate + L-Glutamine -> Anthranilate + L-Glutamate + H+ + Pyruvate in the cytosol. Anthranilate synthase (EC 4.1.3.27), encoded by k141_9_32 or k141_9_33 or (k141_9_31 and k141_9_33) or (k141_9_32 and k141_9_33). Rhea 21732, 21733; KEGG R00986; MetaNetX MNXR95843.
- Anthranilate + 5-Phospho-alpha-D-ribose 1-diphosphate -> Diphosphate + N-(5-Phospho-D-ribosyl)anthranilate in the cytosol. Anthranilate phosphoribosyltransferase (EC 2.4.2.18), encoded by k141_9_31 or k141_9_32 or k141_9_33. Rhea 11768, 11769; KEGG R01073; MetaNetX MNXR95842.
- N-(5-Phospho-D-ribosyl)anthranilate -> 1-(2-Carboxyphenylamino)-1-deoxy-D-ribulose 5-phosphate in the cytosol. Phosphoribosylanthranilate isomerase (irreversible) (EC 5.3.1.24), encoded by k141_158_9 or k141_9_29 or k141_9_30. Rhea 21540, 21541; KEGG R03509; MetaNetX MNXR103156.
- 1-(2-Carboxyphenylamino)-1-deoxy-D-ribulose 5-phosphate + H+ -> C'-(3-Indolyl)-glycerol 3-phosphate + CO2 + H2O in the cytosol. Indole-3-glycerol-phosphate synthase (EC 4.1.1.48), encoded by k141_9_30 or k141_9_32. Rhea 23476, 23477; KEGG R03508; MetaNetX MNXR100814.
- C'-(3-Indolyl)-glycerol 3-phosphate + L-Serine -> Glyceraldehyde 3-phosphate + H2O + L-Tryptophan in the cytosol. Tryptophan synthase (indoleglycerol phosphate) (EC 4.2.1.20), encoded by k141_9_28 or k141_9_34 or (k141_67_144 and k141_9_28) or (k141_9_28 and k141_9_34) or (k141_67_144 and k141_9_28 and k141_9_34). Rhea 10532, 10533; KEGG R02722; MetaNetX MNXR104343.
- C'-(3-Indolyl)-glycerol 3-phosphate -> Glyceraldehyde 3-phosphate + Indole in the cytosol. Tryptophan synthase (indoleglycerol phosphate) (EC 4.1.2.8, 4.2.1.20), encoded by k141_9_28 or k141_9_34 or (k141_9_28 and k141_9_34). Rhea 14081, 14082; KEGG R02340; MetaNetX MNXR99889.
- Indole + L-Serine -> H2O + L-Tryptophan in the cytosol. Tryptophan synthase (indole) (EC 4.2.1.122, 4.2.1.20), encoded by k141_67_144 or k141_9_34 or (k141_9_28 and k141_9_34). Rhea 26434, 26435; KEGG R00674; MetaNetX MNXR104946.
- 2-Oxoglutarate + L-Phenylalanine <-> L-Glutamate + Phenylpyruvate in the cytosol. Phenylalanine transaminase (EC 2.6.1.1, 2.6.1.5, 2.6.1.57, 2.6.1.9), encoded by k141_158_21 or k141_159_217 or k141_163_49 or k141_181_21 or k141_67_24 or (k141_159_217 and k141_7_12). Rhea 25152, 25153; KEGG R00694; MetaNetX MNXR126234.
- 2-Oxoglutarate + L-Tyrosine <-> 3-(4-Hydroxyphenyl)pyruvate + L-Glutamate in the cytosol. Tyrosine transaminase (EC 2.6.1.1, 2.6.1.5, 2.6.1.57, 2.6.1.9), encoded by k141_158_21 or k141_159_217 or k141_163_49 or k141_181_21 or k141_67_24 or (k141_159_217 and k141_7_12). Rhea 15093, 15094; KEGG R00734; MetaNetX MNXR105000.
- 3-(4-Hydroxyphenyl)pyruvate + L-Glutamate -> 2-Oxoglutarate + L-Tyrosine in the cytosol. Tyrosine transaminase  irreversible (EC 2.6.1.1, 2.6.1.5, 2.6.1.57, 2.6.1.9), encoded by k141_181_21 or k141_67_24. Rhea 15093, 15094; KEGG R00734; MetaNetX MNXR105000.
- Chorismate -> Prephenate in the cytosol. Chorismate mutase (EC 5.4.99.5), encoded by k141_163_47 or k141_163_48 or k141_163_50. Rhea 13897, 13898; KEGG R01715; MetaNetX MNXR96708.
- NAD+ + Prephenate -> 3-(4-Hydroxyphenyl)pyruvate + CO2 + NADH in the cytosol. Prephenate dehydrogenase (EC 1.3.1.12), encoded by k141_163_47 or k141_163_48. Rhea 13869, 13870; KEGG R01728; MetaNetX MNXR103121.
- H+ + Prephenate -> CO2 + H2O + Phenylpyruvate in the cytosol. Prephenate dehydratase (EC 4.2.1.51, 4.2.1.91), encoded by k141_163_50. Rhea 21648, 21649; KEGG R01373; MetaNetX MNXR126086.